Amino sugar and nucleotide sugar metabolism in [Clostridium] sp. CAG:510 (metagenomic species pangenome msp_0273)
Subsystem of Gut microbiome atlas model msp_0273, a genome-scale metabolic model of [Clostridium] sp. CAG:510 (metagenomic species pangenome msp_0273). It holds 23 reactions.
The model file names no subsystems; reactions are grouped by the subsystem or pathway that their identifiers have in BiGG, VMH, KEGG or MetaCyc, so a group may be only a fragment of its pathway.

reaction | equation | compartment | EC | gene rule | PMID
rxn00016: Hexosaminidase | H2O + Chitobiose => 2 N-Acetyl-D-glucosamine | cytosol | 3.2.1.52 | - | -
rxn06883: Protein-N(pai)-phosphohistidine:sugar N(pai)-phosphotransferase | H+ + N-Acetyl-D-glucosamine + Protein N-pros-phosphohistidine => N-Acetyl-D-glucosamine 6-phosphate + Protein histidine | cytosol | 2.7.1.69 | - | -
rxn01484: N-Acetyl-D-glucosamine-6-phosphate amidohydrolase | H2O + N-Acetyl-D-glucosamine 6-phosphate => Acetate + D-Glucosamine phosphate | cytosol | 3.5.1.25 | - | -
rxn00552: D-Glucosamine-6-phosphate ketol-isomerase(deaminating) | H2O + D-Glucosamine phosphate <=> NH3 + D-fructose-6-phosphate | cytosol | 3.5.99.6 | - | -
rxn01485: D-Glucosamine 1-phosphate 1,6-phosphomutase | D-Glucosamine1-phosphate <=> D-Glucosamine phosphate | cytosol | 5.4.2.10, 5.4.2.2 | - | -
rxn14191: Protein-N(pai)-phosphohistidine:sugar N(pai)-phosphotransferase | N-Acetylmuramate + Protein N-pros-phosphohistidine <=> Protein histidine + MurNAc 6-phosphate | cytosol | 2.7.1.69 | - | -
rxn02943: CTP:N-acylneuraminate cytidylyltransferase | CTP + NeuNGc => PPi + CMP-NeuNGc | cytosol | 2.7.7.43 | - | -
rxn03064: N-Acetylneuraminate 9-phosphate pyruvate-lyase | H2O + Phosphoenolpyruvate + N-Acetylmannosamine 6-phosphate => Phosphate + H+ + N-Acetylneuraminate 9-phosphate | cytosol | 2.5.1.56, 2.5.1.57 | - | -
rxn03638: Acetyl-CoA:D-glucosamine-1-phosphate N-acetyltransferase | Acetyl-CoA + D-Glucosamine1-phosphate => CoA + H+ + N-Acetyl-D-glucosamine1-phosphate | cytosol | 2.3.1.157, 2.3.1.4 | - | -
rxn00293: UTP:N-acetyl-alpha-D-glucosamine-1-phosphate uridylyltransferase | UTP + N-Acetyl-D-glucosamine1-phosphate <=> PPi + UDP-N-acetylglucosamine | cytosol | 2.7.7.23 | - | -
rxn00295: UDP-N-acetyl-D-glucosamine 4-epimerase | UDP-N-acetylglucosamine <=> UDP-N-acetyl-D-galactosamine | cytosol | 5.1.3.7 | - | -
rxn04703 | H2O + 2 NAD + UDP-N-acetyl-D-galactosamine => 2 NADH + 3 H+ + UDP-N-acetyl-D-galactosaminuronic acid | cytosol | 1.1.1.- | - | -
rxn00297: UDP-N-acetyl-D-glucosamine 2-epimerase | UDP-N-acetylglucosamine <=> UDP-N-acetyl-D-mannosamine | cytosol | 5.1.3.14 | - | -
rxn01953 | H2O + UDP-N-acetyl-D-mannosamine => UDP + N-Acetyl-D-mannosamine | cytosol | 3.1.4.-, 5.1.3.14 | - | -
rxn01316: N-Acetylneuraminate pyruvate-lyase (pyruvate-phosphorylating) | H2O + Phosphoenolpyruvate + N-Acetyl-D-mannosamine => Phosphate + H+ + Neu5Ac | cytosol | 2.5.1.56, 4.1.3.19 | - | -
rxn00827: CTP:N-acylneuraminate cytidylyltransferase | CTP + Neu5Ac => PPi + CMP-N-acetylneuraminate | cytosol | 2.7.7.43 | - | -
rxn02377: UDP-N-acetyl-D-mannosamine:NAD+ 1-oxidoreductase | H2O + 2 NAD + UDP-N-acetyl-D-mannosamine => 2 NADH + 3 H+ + UDP-N-acetyl-D-mannosaminouronate | cytosol | 1.1.1.- | - | -
rxn00461: Phosphoenolpyruvate:UDP-N-acetyl-D-glucosamine | UDP-N-acetylglucosamine + Phosphoenolpyruvate <=> Phosphate + H+ + UDP-N-acetylglucosamine enolpyruvate | cytosol | 2.5.1.7 | - | -
rxn02284: UDP-N-acetylmuramate:NADP+ oxidoreductase | NADH + H+ + UDP-N-acetylglucosamine enolpyruvate => NAD + UDP-MurNAc | cytosol | 1.1.1.158 | - | -
rxn02285: UDP-N-acetylmuramate:NADP+ oxidoreductase | NADPH + H+ + UDP-N-acetylglucosamine enolpyruvate => NADP + UDP-MurNAc | cytosol | 1.1.1.158 | - | -
rxn07473 | NAD + UDPglucuronate <=> NADH + CO2 + UDP-L-Ara4O | cytosol | 1.1.1.- | - | -
rxn07475 | 10-Formyltetrahydrofolate + UDP-L-Ara4N => H+ + Tetrahydrofolate + UDP-L-Ara4FN | cytosol | 2.1.2.- | - | -
rxn07476 | Undecaprenylphosphate + UDP-L-Ara4FN <=> UDP + Undecaprenyl phosphate alpha-L-Ara4FN | cytosol | 2.7.8.- | - | -